Flavonoid biosynthesis in Thermobifida fusca (strain YX)
Subsystem of Path2Models BMID000000141167, a genome-scale metabolic model of Thermobifida fusca (strain YX). It holds 1 reaction and 2 genes.
The model assigns no subsystems; reactions are grouped by the KEGG pathway of their KEGG reaction, so a group may be only a fragment of its pathway. Arrows are two-way because the pipeline did not curate directions.

1. S-Adenosyl-L-methionine:caffeoyl-CoA 3-O-methyltransferase (MNXR7659_i), EC 2.1.1.104
   H(+) + S-adenosyl-L-homocysteine + feruloyl-CoA <-> S-adenosyl-L-methionine + caffeoyl-CoA  (intracellular)
   Genes: TFU_RS04815 [Tfu_0966] or MetaCyc_GI42_984_MONOMER